Cardiolipin Biosynthesis CL(a-13:0/16:0/i-17:0/23:0) (SMP0234809)

Organism: Homo sapiens
Category: Metabolite Pathway / Metabolic

Summary
Cardiolipin (CL) is an important component of the inner mitochondrial membrane where it constitutes about 20% of the total lipid composition. It is essential for the optimal function of numerous enzymes that are involved in mitochondrial energy metabolism (Wikipedia). Cardiolipin biosynthesis occurs mainly in the mitochondria, but there also exists an alternative synthesis route for CDP-diacylglycerol that takes place in the endoplasmic reticulum. This second route may supplement this pathway. All membrane-localized enzymes are coloured dark green in the image. First, dihydroxyacetone phosphate (or glycerone phosphate) from glycolysis is used by the cytosolic enzyme glycerol-3-phosphate dehydrogenase [NAD(+)] to synthesize sn-glycerol 3-phosphate. Second, the mitochondrial outer membrane enzyme glycerol-3-phosphate acyltransferase esterifies an acyl-group to the sn-1 position of sn-glycerol 3-phosphate to form 1-acyl-sn-glycerol 3-phosphate (lysophosphatidic acid or LPA). Third, the enzyme 1-acyl-sn-glycerol-3-phosphate acyltransferase converts LPA into phosphatidic acid (PA or 1,2-diacyl-sn-glycerol 3-phosphate) by esterifying an acyl-group to the sn-2 position of the glycerol backbone. PA is then transferred to the inner mitochondrial membrane to continue cardiolipin synthesis. Fourth, magnesium-dependent phosphatidate cytidylyltransferase catalyzes the conversion of PA into CDP-diacylglycerol. Fifth, CDP-diacylglycerol--glycerol-3-phosphate 3-phosphatidyltransferase synthesizes phosphatidylglycerophosphate (PGP). Sixth, phosphatidylglycerophosphatase and protein-tyrosine phosphatase dephosphorylates PGP to form phosphatidylglycerol (PG). Last, cardiolipin synthase catalyzes the synthesis of cardiolipin by transferring a phosphatidyl group from a second CDP-diacylglycerol to PG. It requires a divalent metal cation cofactor.

Reactions among these elements
1. Dihydroxyacetone phosphate + NADH => Glycerol 3-phosphate + NAD; enzyme: Glycerol-3-phosphate dehydrogenase [NAD(+)], cytoplasmic (GPD1)
2. Anteisotridecanoyl-CoA + Glycerol 3-phosphate => Coenzyme A + LysoPA(a-13:0/0:0); enzyme: Glycerol-3-phosphate acyltransferase (GPAM)

Proteins
Glycerol-3-phosphate dehydrogenase [NAD(+)], cytoplasmic (GPD1, P21695); 1-Acyl-sn-glycerol-3-phosphate acyltransferase epsilon (AGPAT5, Q9NUQ2); Phosphatidate cytidylyltransferase 2 (CDS2, O95674); CDP-diacylglycerol--glycerol-3-phosphate 3-phosphatidyltransferase, mitochondrial (PGS1, Q32NB8); Phosphatidylglycerophosphatase and protein-tyrosine phosphatase 1 (PTPMT1, Q8WUK0); Cardiolipin synthase (CRLS1, Q9UJA2); Glycerol-3-phosphate acyltransferase

Genes in the diagram
GPAM

Metabolites
Anteisotridecanoyl-CoA; Coenzyme A; Cytidine monophosphate; Cytidine triphosphate; Dihydroxyacetone phosphate; Glycerol 3-phosphate; Hydrogen Ion; LysoPA(a-13:0/0:0); NAD; NADH; PG(16:0/16:0); Phosphate; Pyrophosphate; Water

References
PMID 16678169, PMID 21173190, PMID 22409430, PMID 16460752, PMID 24549054, PMID 7772607, PMID 14702039, PMID 17974005